1962403.0 (lanl/friendlyNets): Reactions with no subsystem (part 2 of 2)
Organism: Novosphingobium sp. PC22D
309 reactions and 275 genes.

- NH3 + Glyoxalate → H2O + Iminoglycine in the cytosol. RXN-13329, no gene assigned.
- 12-methyl-trans-tetra-dec-2-enoyl-ACP + NADH + H+ → 12-methyl-tetra-decanoyl-ACP + NAD in the cytosol. 12-methyl-trans-tetra-dec-2-enoyl-ACP:NAD+ oxidoreductase (A-specific) (EC 1.3.1.0), encoded by WP_098106495.1 or WP_098104810.1.
- 13-methyl-3-oxo-tetra-decanoyl-ACP + NADPH + H+ ⇌ 13-methyl-3-hydroxy-tetra-decanoyl-ACP + NADP in the cytosol. 13-methyl-3-oxo-tetra-decanoyl-ACP:NADP+ oxidoreductase (EC 1.1.1.0), encoded by WP_098108200.1 or WP_098107808.1 or WP_098106831.1 or WP_098104532.1 or WP_098104210.1 or WP_098108274.1 or WP_098105350.1.
- Selenomethionine + H2O + ATP → Se-Adenosylselenomethionine + Phosphate + PPi + H+ in the cytosol. ATP:L-selenomethione S-adenosyltransferase (EC 2.5.1.6), encoded by WP_098103893.1.
- 8-methyl-3-oxo-nonanoyl-ACP + NADPH + H+ ⇌ 8-methyl-3-hydroxy-nonanoyl-ACP + NADP in the cytosol. 8-methyl-3-oxo-nonanoyl-ACP:NADP+ oxidoreductase (EC 1.1.1.0), encoded by WP_098108200.1 or WP_098107808.1 or WP_098106831.1 or WP_098104532.1 or WP_098104210.1 or WP_098108274.1 or WP_098105350.1.
- TTP + NAD → dTDP + NADP + H+ in the cytosol. NAD kinase (dTTP) (EC 2.7.1.23), encoded by WP_098107221.1.
- gly-pro-L + H2O → L-Proline + Glycine in the cytosol. methionyl aminopeptidase, encoded by WP_098106187.1 or WP_098105051.1 or WP_098105649.1 or WP_098104700.1 or WP_098107394.1 or WP_098107394.1 or WP_098105812.1.
- L-Proline + Ubiquinone-8 → H+ + 1-Pyrroline-5-carboxylate + Ubiquinol-8 in the cytosol. proline oxidase (EC 1.5.1.2), encoded by WP_098104838.1.
- fa4 + ATP + CoA → fa4coa + PPi + AMP in the cytosol. FACOAL150(anteiso) (EC 6.2.1.3), encoded by WP_240530280.1 or WP_098105822.1 or WP_098104850.1 or WP_098107325.1 or WP_141521610.1 or WP_098104970.1 or WP_098108558.1 or WP_098105318.1 or WP_098108677.1 or WP_098104084.1 or WP_098107350.1 or WP_168176460.1 or WP_098103938.1 or WP_098106214.1 or WP_098106668.1.
- 1,2-diisotetradecanoyl-sn-glycerol 3-phosphate + CTP → PPi + H+ + CDP-1,2-diisotetradecanoylglycerol in the cytosol. isotetradecanoyl-phosphatidate cytidylyltransferase (EC 2.7.7.41), encoded by WP_098105782.1 or WP_240530256.1.
- N-Acetyl-D-glucosamine(anhydrous)N-Acetylmuramyl-tetrapeptide + H2O ⇌ N-Acetyl-D-glucosamine + 1,6-anhydrous-N-Acetylmuramyl-tetrapeptide in the cytosol. N-Acetyl-D-glucosamine(anhydrous)N-Acetylmuramyl-tetrapeptide beta -1,4-N-acetylglucosaminidase, encoded by WP_098105368.1.
- H2O + 1,6-anhydrous-N-Acetylmuramyl-tetrapeptide ⇌ L-alanine-D-glutamate-meso-2,6-diaminoheptanedioate-D-alanine + 1,6-anhydrous-N-Acetylmuramate in the cytosol. anhydrous-N-Acetylmuramyl-tetrapeptide amidase, encoded by WP_240529998.1 or WP_098108657.1.
- H2O + N-Acetyl-D-glucosamine(anhydrous)N-Acetylmuramyl-tetrapeptide ⇌ L-alanine-D-glutamate-meso-2,6-diaminoheptanedioate-D-alanine + N-Acetyl-D-glucosamine(anhydrous)N-Acetylmuramic acid in the cytosol. N-Acetyl-D-glucosamine(anhydrous)N-Acetylmuramyl-tetrapeptide amidase, encoded by WP_240529998.1 or WP_098108657.1.
- N-Acetyl-D-glucosamine(anhydrous)N-Acetylmuramyl-tripeptide + H2O ⇌ L-alanine-D-glutamate-meso-2,6-diaminoheptanedioate + N-Acetyl-D-glucosamine(anhydrous)N-Acetylmuramic acid in the cytosol. N-Acetyl-D-glucosamine(anhydrous)N-Acetylmuramyl-tripeptide amidase, encoded by WP_240529998.1 or WP_098108657.1.
- 1,6-anhydrous-N-Acetylmuramyl-tripeptide + H2O ⇌ 1,6-anhydrous-N-Acetylmuramate + L-alanine-D-glutamate-meso-2,6-diaminoheptanedioate in the cytosol. anhydrous-N-Acetylmuramyl-tripeptide amidase, encoded by WP_240529998.1 or WP_098108657.1.
- L-Lactate + Ubiquinone-8 → Pyruvate + Ubiquinol-8 in the cytosol. lactate oxidation (EC 1.1.2.3), encoded by WP_098104598.1 or WP_098105069.1 or WP_098104560.1 or WP_098107257.1.
- 8-methyl-trans-dec-2-enoyl-ACP + NADH + H+ → 8-methyl-decanoyl-ACP + NAD in the cytosol. 8-methyl-trans-dec-2-enoyl-ACP:NAD+ oxidoreductase (A-specific) (EC 1.3.1.0), encoded by WP_098106495.1 or WP_098104810.1.
- hexanesulfonate + O2 + FMNH2 → hexanal + H2O + FMN + H+ + Sulfite in the cytosol. FMN-dependent monooxygenase (hexanesulfonate), encoded by WP_098104681.1.
- 14-methyl-trans-pentadec-2-enoyl-ACP + NADH + H+ → 14-methyl-pentadecanoyl-ACP + NAD in the cytosol. 14-methyl-trans-pentadec-2-enoyl-ACP:NAD+ oxidoreductase (A-specific) (EC 1.3.1.0), encoded by WP_098106495.1 or WP_098104810.1.
- 4-methyl-3-oxo-pentanoyl-ACP + NADPH + H+ ⇌ 4-methyl-3-hydroxy-pentanoyl-ACP + NADP in the cytosol. 4-methyl-3-oxo-pentanoyl-ACP:NADP+ oxidoreductase (EC 1.1.1.0), encoded by WP_098108200.1 or WP_098107808.1 or WP_098106831.1 or WP_098104532.1 or WP_098104210.1 or WP_098108274.1 or WP_098105350.1.
- 13-methyl-trans-tetra-dec-2-enoyl-ACP + NADH + H+ → 13-methyl-tetra-decanoyl-ACP + NAD in the cytosol. 13-methyl-trans-tetra-dec-2-enoyl-ACP:NAD+ oxidoreductase (A-specific) (EC 1.3.1.0), encoded by WP_098106495.1 or WP_098104810.1.
- 10-methyl-3-oxo-undecanoyl-ACP + NADPH + H+ ⇌ 10-methyl-3-hydroxy-undecanoyl-ACP + NADP in the cytosol. 10-methyl-3-oxo-undecanoyl-ACP:NADP+ oxidoreductase (EC 1.1.1.0), encoded by WP_098108200.1 or WP_098107808.1 or WP_098106831.1 or WP_098104532.1 or WP_098104210.1 or WP_098108274.1 or WP_098105350.1.
- 5-methyl-3-oxo-hexanoyl-ACP + NADPH + H+ ⇌ NADP + 5-methyl-3-hydroxy-hexanoyl-ACP in the cytosol. 5-methyl-3-oxo-hexanoyl-ACP:NADP+ oxidoreductase (EC 1.1.1.0), encoded by WP_098108200.1 or WP_098107808.1 or WP_098106831.1 or WP_098104532.1 or WP_098104210.1 or WP_098108274.1 or WP_098105350.1.
- 5-methyl-3-hydroxy-hexanoyl-ACP ⇌ 5-methyl-trans-hex-2-enoyl-ACP + H2O in the cytosol. 5-methyl-3-hydroxy-hexanoyl-ACP hydro-lyase (EC 4.2.1.0), encoded by WP_098108496.1.
- NADH + H+ + 5-methyl-trans-hex-2-enoyl-ACP → 5-methyl-hexanoyl-ACP + NAD in the cytosol. 5-methyl-trans-hex-2-enoyl-ACP:NAD+ oxidoreductase (A-specific) (EC 1.3.1.0), encoded by WP_098106495.1 or WP_098104810.1.
- Undecaprenyl-diphospho-N-acetylmuramoyl-(N-acetylglucosamine)-L-alanyl-D-glutamyl-L-lysyl-D-alanyl-D-alanine + ATP + NH3 → Undecaprenyl-diphospho-N-acetylmuramoyl-(N-acetylglucosamine)-L-alanyl-D-glutaminyl-L-lysyl-D-alanyl-D-alanine + ADP + Phosphate + H+ in the cytosol. Undecaprenyl-diphospho-N-acetylmuramoyl-(N-acetylglucosamine)- (EC 6.3.1.2), encoded by WP_098103953.1.
- Inositol 1-phosphate ⇌ D-glucose-6-phosphate in the cytosol. myo-Inositol-1-phosphate synthase, encoded by WP_098104752.1.
- D-glucose-6-phosphate ⇌ D-fructose-6-phosphate in the cytosol. D-glucose-6-phosphate aldose-ketose-isomerase (EC 5.3.1.9), encoded by WP_098107746.1.
- D-mannose-6-phosphate ⇌ D-fructose-6-phosphate in the cytosol. D-mannose-6-phosphate aldose-ketose-isomerase (EC 5.3.1.8), encoded by WP_206049511.1.
- 10-methyl-trans-undec-2-enoyl-ACP + NADH + H+ → 10-methyl-undecanoyl-ACP + NAD in the cytosol. 10-methyl-trans-undec-2-enoyl-ACP:NAD+ oxidoreductase (A-specific) (EC 1.3.1.0), encoded by WP_098106495.1 or WP_098104810.1.
- 6-methyl-trans-hept-2-enoyl-ACP + NADH + H+ → 6-methyl-heptanoyl-ACP + NAD in the cytosol. 6-methyl-trans-hept-2-enoyl-ACP:NAD+ oxidoreductase (A-specific) (EC 1.3.1.0), encoded by WP_098106495.1 or WP_098104810.1.
- dATP + H+ + GMP ⇌ dADP + GDP in the cytosol. guanylate kinase (GMP:dATP), encoded by WP_098106869.1.
- → RNA transcription in the cytosol. RNA transcription, encoded by (WP_098103865.1 or WP_098103866.1) and WP_098104174.1 and WP_098107749.1 and WP_098108257.1 and WP_098107019.1 and (WP_098103865.1 or WP_098103866.1) and WP_098104072.1.
- (R)-3-hydroxy-cis-dodec-5-enoyl-[acyl-carrier protein] ⇌ trans-3-cis-5-dodecenoyl-[acyl-carrier protein] + H2O in the cytosol. 3-hydroxyacyl-[acyl-carrier-protein] dehydratase (n-C12:1) (EC 4.2.1.61), encoded by WP_098108496.1.
- two linked disacharide pentapeptide and tetrapeptide murein units (uncrosslinked, middle of chain) + H2O ⇌ D-Alanine + two linked disacharide tetrapeptide murein units (uncrosslinked, middle of chain) in the cytosol. murein D,D-carboxypeptidase (murein5p4p) (periplasm) (EC 3.4.16.4), encoded by WP_240530220.1 or WP_240529956.1 or WP_098104019.1.
- UDP-N-acetylmuramoyl-L-alanyl-D-gamma-glutamyl-meso-2,6-diaminopimelate-D-alanine + H2O ⇌ UDP-N-acetylmuramoyl-L-alanyl-D-gamma-glutamyl-meso-2-6-diaminopimelate + D-Alanine in the cytosol. UDP-N-acetylmuramoyl-L-alanyl-D-gamma-glutamyl-meso-2,6-diaminopimelate-D-alanine L,D-carboxypeptidase, encoded by WP_098107455.1 or WP_098105057.1.
- two disacharide linked murein units, pentapeptide crosslinked tetrapeptide (A2pm->D-ala) (middle of chain) + H2O ⇌ D-Alanine + two disacharide linked murein units, tetrapeptide corsslinked tetrapeptide (A2pm->D-ala) (middle of chain) in the cytosol. murein D,D-carboxypeptidase (murein5px4p) (periplasm) (EC 3.4.16.4), encoded by WP_240530220.1 or WP_240529956.1 or WP_098104019.1.
- two disacharide linked murein units, tetrapeptide corsslinked tetrapeptide (A2pm->D-ala) (middle of chain) + H2O ⇌ two linked disacharide tetrapeptide murein units (uncrosslinked, middle of chain) in the cytosol. murein D,D-endopeptidase (murein4px4p) (periplasm), encoded by WP_240530220.1 or WP_240529956.1 or WP_098104019.1.
- O2 + 4 H+ + 4 Cytochrome c2+ → 2 H2O + 4 Cytochrome c3+ in the cytosol. Ferrocytochrome-c:oxygen oxidoreductase (EC 1.7.2.1, 1.9.3.1), encoded by WP_098107709.1 or WP_098104585.1 or WP_098105436.1 or WP_098104766.1 or WP_098105439.1 or WP_098104586.1 or WP_098107709.1 or WP_098107707.1 or WP_168176310.1 or WP_098104587.1.
- 1,2-didodecanoyl-sn-glycerol 3-phosphate + CTP → CDP-1,2-didodecanoylglycerol + PPi + H+ in the cytosol. CDP-diacylglycerol synthetase (n-C12:0) (EC 2.7.7.41), encoded by WP_098105782.1 or WP_240530256.1.
- 7-methyl-3-oxo-octanoyl-ACP + NADPH + H+ ⇌ NADP + 7-methyl-3-hydroxy-octanoyl-ACP in the cytosol. 7-methyl-3-oxo-octanoyl-ACP:NADP+ oxidoreductase (EC 1.1.1.0), encoded by WP_098108200.1 or WP_098107808.1 or WP_098106831.1 or WP_098104532.1 or WP_098104210.1 or WP_098108274.1 or WP_098105350.1.
- 7-methyl-3-hydroxy-octanoyl-ACP ⇌ H2O + 7-methyl-trans-oct-2-enoyl-ACP in the cytosol. 7-methyl-3-hydroxy-octanoyl-ACP hydro-lyase (EC 4.2.1.0), encoded by WP_098108496.1.
- NADH + 7-methyl-trans-oct-2-enoyl-ACP + H+ → NAD + 7-methyl-octanoyl-ACP in the cytosol. 7-methyl-trans-oct-2-enoyl-ACP:NAD+ oxidoreductase (A-specific) (EC 1.3.1.0), encoded by WP_098106495.1 or WP_098104810.1.
- Ala-Leu + H2O → L-Leucine + L-Alanine in the cytosol. aminopeptidase (EC 3.4.13.18), encoded by WP_098106187.1 or WP_098105051.1 or WP_098105649.1 or WP_098104700.1 or WP_098107394.1 or WP_098107394.1 or WP_098105812.1.
- fa12 + ATP + CoA → fa12coa + PPi + AMP in the cytosol. FACOAL170(anteiso) (EC 6.2.1.3), encoded by WP_240530280.1 or WP_098105822.1 or WP_098104850.1 or WP_098107325.1 or WP_141521610.1 or WP_098104970.1 or WP_098108558.1 or WP_098105318.1 or WP_098108677.1 or WP_098104084.1 or WP_098107350.1 or WP_168176460.1 or WP_098103938.1 or WP_098106214.1 or WP_098106668.1.
- → Protein biosynthesis in the cytosol. Protein biosynthesis, encoded by WP_098105752.1 or WP_098108085.1 or WP_098105790.1 or WP_098103873.1 or (WP_240529941.1 and WP_098108172.1 and WP_098108089.1 and WP_098105050.1 and WP_098105187.1 and WP_098103872.1 and WP_098106977.1 and WP_098105421.1 and WP_098107005.1 and WP_098107002.1 and WP_098108504.1 and WP_098104876.1 and WP_098106996.1 and WP_098106310.1 and WP_098106081.1 and WP_098107017.1 and WP_098106655.1 and WP_098108468.1 and WP_098106985.1 and WP_098105194.1 and WP_098106307.1 and WP_098106979.1 and WP_098106970.1 and WP_098104872.1 and WP_098106657.1 and WP_098106972.1 and WP_098104888.1 and WP_098108100.1 and WP_098105370.1 and WP_098106991.1 and WP_098104869.1 and WP_098104173.1 and WP_098105049.1 and WP_098105480.1 and WP_098106975.1 and WP_098104873.1 and WP_206049414.1 and WP_098106450.1 and WP_098107011.1 and WP_098105040.1 and WP_098106973.1 and WP_098108616.1 and WP_098104219.1 and WP_098104997.1 and WP_098106983.1 and WP_098105123.1 and WP_098104189.1 and WP_098106989.1 and WP_098105036.1 and WP_098105789.1 and WP_098107000.1 and WP_098108087.1 and WP_098106998.1 and WP_098105280.1 and WP_004210176.1 and WP_098106963.1 and WP_098106313.1 and WP_098104079.1 and WP_098107004.1 and WP_098107021.1 and WP_098108247.1 and WP_098105244.1 and WP_098108495.1 and WP_098106707.1 and WP_007011879.1 and WP_098106437.1 and WP_007011846.1 and WP_098106981.1 and WP_098104303.1 and WP_098106987.1 and (WP_098104156.1 or WP_098105422.1) and WP_098106993.1).
- Tetradecenoyl-CoA + H2O → CoA + 2 H+ + tetradecenoate in the cytosol. fatty-acid-CoA thioesterase (tetradecenoate), encoded by WP_098104811.1.
- 14-methyl-3-oxo-pentadecanoyl-ACP + NADPH + H+ ⇌ 14-methyl-3-hydroxy-pentadecanoyl-ACP + NADP in the cytosol. 14-methyl-3-oxo-pentadecanoyl-ACP:NADP+ oxidoreductase (EC 1.1.1.0), encoded by WP_098108200.1 or WP_098107808.1 or WP_098106831.1 or WP_098104532.1 or WP_098104210.1 or WP_098108274.1 or WP_098105350.1.
- ATP + Phosphate ⇌ ADP + PPi in the cytosol. polyphosphate kinase (EC 2.7.4.1), encoded by WP_240530112.1.
- GDP-L-rhamnose + NADP ⇌ GDP-4-oxo-L-rhamnose + NADPH + H+ in the cytosol. dTDP-6-deoxy-L-mannose:NADP+ 4-oxidoreductase (EC 1.1.1.133), encoded by WP_098108822.1 or WP_098108319.1.
- 6-methyl-3-oxo-octanoyl-ACP + NADPH + H+ ⇌ 6-methyl-3-hydroxy-octanoyl-ACP + NADP in the cytosol. 6-methyl-3-oxo-octanoyl-ACP:NADP+ oxidoreductase (EC 1.1.1.0), encoded by WP_098108200.1 or WP_098107808.1 or WP_098106831.1 or WP_098104532.1 or WP_098104210.1 or WP_098108274.1 or WP_098105350.1.
- 1,2-dihexadec-9-enoyl-sn-glycerol 3-phosphate + CTP → PPi + H+ + CDP-1,2-dihexadec-9-enoylglycerol in the cytosol. CDP-diacylglycerol synthetase (n-C16:1) (EC 2.7.7.41), encoded by WP_098105782.1 or WP_240530256.1.
- 1,2-dianteisopentadecanoyl-sn-glycerol 3-phosphate + CTP → PPi + H+ + CDP-1,2-dianteisopentadecanoylglycerol in the cytosol. anteisopentadecanoyl-phosphatidate cytidylyltransferase (EC 2.7.7.41), encoded by WP_098105782.1 or WP_240530256.1.
- 12-methyl-3-oxo-tetra-decanoyl-ACP + NADPH + H+ ⇌ 12-methyl-3-hydroxy-tetra-decanoyl-ACP + NADP in the cytosol. 12-methyl-3-oxo-tetra-decanoyl-ACP:NADP+ oxidoreductase (EC 1.1.1.0), encoded by WP_098108200.1 or WP_098107808.1 or WP_098106831.1 or WP_098104532.1 or WP_098104210.1 or WP_098108274.1 or WP_098105350.1.
- 2-Acyl-sn-glycero-3-phosphoglycerol tetradec-7-enoyl + H2O → H+ + Glycerophosphoglycerol + tetradecenoate in the cytosol. Lysophospholipase L2 (2-acylglycerophosphoglycerol, n-C14:1) (EC 3.1.1.5), encoded by WP_098104337.1.
- 14-methyl-3-oxo-hexa-decanoyl-ACP + NADPH + H+ ⇌ NADP + 14-methyl-3-hydroxy-hexa-decanoyl-ACP in the cytosol. 14-methyl-3-oxo-hexa-decanoyl-ACP:NADP+ oxidoreductase (EC 1.1.1.0), encoded by WP_098108200.1 or WP_098107808.1 or WP_098106831.1 or WP_098104532.1 or WP_098104210.1 or WP_098108274.1 or WP_098105350.1.
- 14-methyl-3-hydroxy-hexa-decanoyl-ACP ⇌ 14-methyl-trans-hexa-dec-2-enoyl-ACP + H2O in the cytosol. 14-methyl-3-hydroxy-hexa-decanoyl-ACP hydro-lyase (EC 4.2.1.0), encoded by WP_098108496.1.
- NADH + H+ + 14-methyl-trans-hexa-dec-2-enoyl-ACP → 14-methyl-hexa-decanoyl-ACP + NAD in the cytosol. 14-methyl-trans-hexa-dec-2-enoyl-ACP:NAD+ oxidoreductase (A-specific) (EC 1.3.1.0), encoded by WP_098106495.1 or WP_098104810.1.
- Adenosine 3-5-bisphosphate + H2O → Phosphate + AMP in the cytosol. Adenosine 3',5'-bisphosphate 3'-phosphohydrolase (EC 3.1.3.7), encoded by WP_098107322.1.
- NADH + H2O2 + H+ → 2 H2O + NAD in the cytosol. NADH:hydrogen-peroxide oxidoreductase (EC 1.11.1.1), encoded by WP_098105472.1 or WP_098105473.1.
- butanesulfonate + O2 + FMNH2 → Butanal + H2O + FMN + H+ + Sulfite in the cytosol. FMNH2-dependent monooxygenase (butanesulfonate) (EC 1.14.14.5), encoded by WP_098104681.1.
- 11-methyl-3-oxo-dodecanoyl-ACP + NADPH + H+ ⇌ NADP + 11-methyl-3-hydroxy-dodecanoyl-ACP in the cytosol. 11-methyl-3-oxo-dodecanoyl-ACP:NADP+ oxidoreductase (EC 1.1.1.0), encoded by WP_098108200.1 or WP_098107808.1 or WP_098106831.1 or WP_098104532.1 or WP_098104210.1 or WP_098108274.1 or WP_098105350.1.
- 11-methyl-3-hydroxy-dodecanoyl-ACP ⇌ 11-methyl-trans-dodec-2-enoyl-ACP + H2O in the cytosol. 11-methyl-3-hydroxy-dodecanoyl-ACP hydro-lyase (EC 4.2.1.0), encoded by WP_098108496.1.
- NADH + H+ + 11-methyl-trans-dodec-2-enoyl-ACP → 11-methyl-dodecanoyl-ACP + NAD in the cytosol. 11-methyl-trans-dodec-2-enoyl-ACP:NAD+ oxidoreductase (A-specific) (EC 1.3.1.0), encoded by WP_098106495.1 or WP_098104810.1.
- 15-methyl-3-oxo-hexa-decanoyl-ACP + NADPH + H+ ⇌ NADP + 15-methyl-3-hydroxy-hexa-decanoyl-ACP in the cytosol. 15-methyl-3-oxo-hexa-decanoyl-ACP:NADP+ oxidoreductase (EC 1.1.1.0), encoded by WP_098108200.1 or WP_098107808.1 or WP_098106831.1 or WP_098104532.1 or WP_098104210.1 or WP_098108274.1 or WP_098105350.1.
- 15-methyl-3-hydroxy-hexa-decanoyl-ACP ⇌ H2O + 15-methyl-trans-hexa-dec-2-enoyl-ACP in the cytosol. 15-methyl-3-hydroxy-hexa-decanoyl-ACP hydro-lyase (EC 4.2.1.0), encoded by WP_098108496.1.
- 15-methyl-trans-hexa-dec-2-enoyl-ACP + NADH + H+ → 15-methyl-hexa-decanoyl-ACP + NAD in the cytosol. 15-methyl-trans-hexa-dec-2-enoyl-ACP:NAD+ oxidoreductase (A-specific) (EC 1.3.1.0), encoded by WP_098106495.1 or WP_098104810.1.
- D-Fructose + ATP → ADP + H+ + D-fructose-6-phosphate in the cytosol. ATP:D-fructose 6-phosphotransferase (EC 2.7.1.1, 2.7.1.4), encoded by WP_098106688.1.
- Octadecenoyl-ACP + H+ + 1-octadec-11-enoyl-sn-glycerol 3-phosphate → 1,2-dioctadec-11-enoyl-sn-glycerol 3-phosphate + ACP in the cytosol. 1-octadec-7-enoyl-sn-glycerol 3-phosphate O-acyltransferase (n-C18:1) (EC 2.3.1.51), encoded by WP_098104346.1 or WP_168176336.1.
- CTP + 1,2-dioctadec-11-enoyl-sn-glycerol 3-phosphate → PPi + H+ + CDP-1,2-dioctadec-11-enoylglycerol in the cytosol. CDP-diacylglycerol synthetase (n-C18:1) (EC 2.7.7.41), encoded by WP_098105782.1 or WP_240530256.1.
- 1,2-dianteisoheptadecanoyl-sn-glycerol 3-phosphate + CTP → PPi + H+ + CDP-1,2-dianteisoheptadecanoylglycerol in the cytosol. anteisoheptadecanoyl-phosphatidate cytidylyltransferase (EC 2.7.7.41), encoded by WP_098105782.1 or WP_240530256.1.
- R-3-Hydroxyoctadecanoyl-acyl-carrierprotein- ⇌ trans-octadec-2-enoyl-[acyl-carrier protein] + H2O in the cytosol. 3-hydroxyacyl-[acyl-carrier-protein] dehydratase (n-C18:0) (EC 4.2.1.61), encoded by WP_098108496.1.
- NADH + H+ + trans-octadec-2-enoyl-[acyl-carrier protein] ⇌ Octadecanoyl-ACP + NAD in the cytosol. enoyl-[acyl-carrier-protein] reductase (NADH) (n-C18:0) (EC 1.3.1.9), encoded by WP_098106495.1 or WP_098104810.1.
- hexadecanoyl-acp + Malonyl-acyl-carrierprotein- → CO2 + ACP + 3-Oxooctodecanoyl-ACP in the cytosol. 3-Oxooctodecanoyl-ACP:malonyl-[acyl-carrier-protein] C-acyltransferase (decarboxylating) (EC 2.3.1.0), encoded by WP_098108466.1.
- 3-Oxooctodecanoyl-ACP + NADPH + H+ ⇌ 3-Hydroxyoctodecanoyl-ACP + NADP in the cytosol. 3-Hydroxyoctodecanoyl-ACP:NADP+ oxidoreductase (EC 1.1.1.0), encoded by WP_098108200.1 or WP_098107808.1 or WP_098106831.1 or WP_098104532.1 or WP_098104210.1 or WP_098108274.1 or WP_098105350.1 or WP_098105059.1.
- 3-Hydroxyoctodecanoyl-ACP ⇌ trans-Octodec-2-enoyl-ACP + H2O in the cytosol. trans-Octodec-2-enoyl-ACP hydro-lyase (EC 4.2.1.0), encoded by WP_098108496.1.
- 2 NO + NADH + 2 O2 → 2 Nitrate + NAD + H+ in the cytosol. nitric oxide, NAD(P)H2:oxygen oxidoreductase (EC 1.14.12.17), encoded by WP_098104296.1.
- Taurine + O2 + FMNH2 → H2O + FMN + H+ + Sulfite + Aminoacetaldehyde in the cytosol. FMN-dependent monooxygenase (taurine) (EC 1.14.14.5), encoded by WP_098104681.1.
- Aminoacetaldehyde + H2O + NAD → NADH + Glycine + 2 H+ in the cytosol. aldehyde dehydrogenase (aminoacetaldehyde, NAD), encoded by WP_066762376.1 or WP_098105467.1 or WP_098105510.1 or WP_098108887.1 or WP_098108441.1 or WP_098105552.1 or WP_240530307.1 or WP_098107332.1 or WP_098107922.1 or WP_098108059.1.
- 9-methyl-3-oxo-decanoyl-ACP + NADPH + H+ ⇌ 9-methyl-3-hydroxy-decanoyl-ACP + NADP in the cytosol. 9-methyl-3-oxo-decanoyl-ACP:NADP+ oxidoreductase (EC 1.1.1.0), encoded by WP_098108200.1 or WP_098107808.1 or WP_098106831.1 or WP_098104532.1 or WP_098104210.1 or WP_098108274.1 or WP_098105350.1.
- H2O + 2-Acyl-sn-glycero-3-phosphoethanolamine tetradec-7-enoyl → H+ + Glycerophosphoethanolamine + tetradecenoate in the cytosol. Lysophospholipase L2 (2-acylglycerophosphoethanolamine, n-C14:1) (EC 3.1.1.5), encoded by WP_098104337.1.
- fa1 + ATP + CoA → fa1coa + PPi + AMP in the cytosol. FACOAL140(ISO) (EC 6.2.1.3), encoded by WP_240530280.1 or WP_098105822.1 or WP_098104850.1 or WP_098107325.1 or WP_141521610.1 or WP_098104970.1 or WP_098108558.1 or WP_098105318.1 or WP_098108677.1 or WP_098104084.1 or WP_098107350.1 or WP_168176460.1 or WP_098103938.1 or WP_098106214.1 or WP_098106668.1.
- 1,2-dihexadecanoyl-sn-glycerol 3-phosphate + CTP → PPi + H+ + CDP-1,2-dihexadecanoylglycerol in the cytosol. CDP-diacylglycerol synthetase (n-C16:0) (EC 2.7.7.41), encoded by WP_098105782.1 or WP_240530256.1.
- ethanesulfonate + O2 + FMNH2 → H2O + FMN + H+ + Acetaldehyde + Sulfite in the cytosol. FMNH2-dependent monooxygenase (ethanesulfonate), encoded by WP_098104681.1.
- NADPH + 2 O2 + 2 NO → NADP + H+ + 2 Nitrate in the cytosol. nitric oxide, NADPH2:oxygen oxidoreductase (EC 1.14.12.17), encoded by WP_098104296.1.
- 9-methyl-trans-dec-2-enoyl-ACP + NADH + H+ → 9-methyl-decanoyl-ACP + NAD in the cytosol. 9-methyl-trans-dec-2-enoyl-ACP:NAD+ oxidoreductase (A-specific) (EC 1.3.1.0), encoded by WP_098106495.1 or WP_098104810.1.
- 4-methyl-trans-pent-2-enoyl-ACP + NADH + H+ → 4-methyl-pentanoyl-ACP + NAD in the cytosol. 4-methyl-trans-pent-2-enoyl-ACP:NAD+ oxidoreductase (A-specific) (EC 1.3.1.0), encoded by WP_098106495.1 or WP_098104810.1.
- 12-methyl-trans-tridec-2-enoyl-ACP + NADH + H+ → 12-methyl-tridecanoyl-ACP + NAD in the cytosol. 12-methyl-trans-tridec-2-enoyl-ACP:NAD+ oxidoreductase (A-specific) (EC 1.3.1.0), encoded by WP_098106495.1 or WP_098104810.1.
- H2O + Glycerone-phosphate → Glycerone + Phosphate in the cytosol. Glycerone phosphate phosphohydrolase (alkaline optimum) (EC 3.1.3.1, 3.1.3.2), encoded by WP_098104797.1 or WP_098106496.1 or WP_168176220.1 or WP_168176276.1.
- fa11 + ATP + CoA → fa11coa + PPi + AMP in the cytosol. FACOAL170(ISO) (EC 6.2.1.3), encoded by WP_240530280.1 or WP_098105822.1 or WP_098104850.1 or WP_098107325.1 or WP_141521610.1 or WP_098104970.1 or WP_098108558.1 or WP_098105318.1 or WP_098108677.1 or WP_098104084.1 or WP_098107350.1 or WP_168176460.1 or WP_098103938.1 or WP_098106214.1 or WP_098106668.1.
- H2O + H+ + L-2-Lysophosphatidylethanolamine → Glycerophosphoethanolamine + ocdca in the cytosol. Lysophospholipase L1 (2-acylglycerophosphoethanolamine, n-C18:0) (periplasm) (EC 3.1.1.5), encoded by WP_098104337.1.
- fa3 + ATP + CoA → fa3coa + PPi + AMP in the cytosol. FACOAL150(ISO) (EC 6.2.1.3), encoded by WP_240530280.1 or WP_098105822.1 or WP_098104850.1 or WP_098107325.1 or WP_141521610.1 or WP_098104970.1 or WP_098108558.1 or WP_098105318.1 or WP_098108677.1 or WP_098104084.1 or WP_098107350.1 or WP_168176460.1 or WP_098103938.1 or WP_098106214.1 or WP_098106668.1.
- 1,2-diisopentadecanoyl-sn-glycerol 3-phosphate + CTP → PPi + H+ + CDP-1,2-diisopentadecanoylglycerol in the cytosol. isopentadecanoyl-phosphatidate cytidylyltransferase (EC 2.7.7.41), encoded by WP_098105782.1 or WP_240530256.1.
- NAD + 3-Hydroxyisobutyrate ⇌ NADH + H+ + 3-Oxo-2-methylpropanoate in the cytosol. 3-Hydroxy-2-methylpropanoate:NAD+ oxidoreductase (EC 1.1.1.31), encoded by WP_206049472.1 or WP_098108725.1 or WP_098103781.1 or WP_206049299.1 or WP_098107797.1.
- NAD + Dihydrolipoamide ⇌ NADH + H+ + Lipoamide in the cytosol. Dihydrolipoamide:NAD+ oxidoreductase (EC 1.8.1.4), encoded by WP_098107045.1 or WP_098108140.1.
- 2-tetradec-7-enoyl-sn-glycerol 3-phosphate + H2O → 2 H+ + Glycerol-3-phosphate + tetradecenoate in the cytosol. Lysophospholipase L2 (2-acylglycerophosphotidate, n-C14:1) (EC 3.1.1.5), encoded by WP_098104337.1.
- three disacharide linked murein units (tetrapeptide crosslinked tetrapeptide (A2pm->D-ala) & tetrapeptide corsslinked tetrapeptide (A2pm->D-ala)) (middle of chain) + H2O ⇌ three disacharide linked murein units (tetrapeptide crosslinked tetrapeptide (A2pm->D-ala), one uncrosslinked tetrapaptide) (middle of chain) in the cytosol. murein D,D-endopeptidase (murein4px4px4p) (periplasm), encoded by WP_240530220.1 or WP_240529956.1 or WP_098104019.1.
- Isethionate + O2 + FMNH2 → H2O + FMN + H+ + Sulfite + Glycolaldehyde in the cytosol. FMNH2-dependent monooxygenase (EC 1.14.14.5), encoded by WP_098104681.1.
- NAD + Glycolaldehyde → NADH + Glycolate in the cytosol. GLYCOLALD-DEHYDROG-RXN, no gene assigned.
- 6-methyl-3-oxo-heptanoyl-ACP + NADPH + H+ ⇌ 6-methyl-3-hydroxy-heptanoyl-ACP + NADP in the cytosol. 6-methyl-3-oxo-heptanoyl-ACP:NADP+ oxidoreductase (EC 1.1.1.0), encoded by WP_098108200.1 or WP_098107808.1 or WP_098106831.1 or WP_098104532.1 or WP_098104210.1 or WP_098108274.1 or WP_098105350.1.
- Tartrate + H+ → CO2 + Glycerate in the cytosol. (R,R)-tartrate carboxy-lyase (D-glycerate-forming) (EC 4.1.1.73), encoded by WP_066762516.1 or WP_098106025.1.
- 8-methyl-trans-non-2-enoyl-ACP + NADH + H+ → 8-methyl-nonanoyl-ACP + NAD in the cytosol. 8-methyl-trans-non-2-enoyl-ACP:NAD+ oxidoreductase (A-specific) (EC 1.3.1.0), encoded by WP_098106495.1 or WP_098104810.1.
- ATP + NH3 + Undecaprenyl-diphospho-N-acetylmuramoyl--N-acetylglucosamine-L-ala-D-glu-meso-2-6-diaminopimeloyl-D-ala-D-ala → Undecaprenyl-diphospho-N-acetylmuramoyl-(N-acetylglucosamine)-L-alanyl-D-glutaminyl-meso-2,6-diaminopimeloyl-D-alanyl-D-alanine + ADP + Phosphate + H+ in the cytosol. Undecaprenyl-diphospho-N-acetylmuramoyl-(N-acetylglucosamine)- (EC 6.3.1.2), encoded by WP_098103953.1.
- Phosphate + Maltohexaose ⇌ Glucose-1-phosphate + Maltopentaose in the cytosol. Maltodextrin phosphorylase (maltohexaose), encoded by WP_098105596.1.
- Maltopentaose + Phosphate ⇌ Glucose-1-phosphate + Maltotetraose in the cytosol. Maltodextrin phosphorylase (maltopentaose), encoded by WP_098105596.1.
- Phosphate + Glycogen ⇌ Glucose-1-phosphate + glycogen(n-1) in the cytosol. 1,4-alpha-glucan-branching enzyme, encoded by WP_098105596.1.
- glycogen(n-1) + ADPglucose ⇌ Glycogen + ADP in the cytosol. glycogen synthase (ADPGlc) (EC 2.4.1.21), encoded by WP_240530088.1.
- (R)-3-hydroxy-cis-myristol-7-eoyl-[acyl-carrier protein] ⇌ trans-3-cis-7-myristoleoyl-[acyl-carrier protein] + H2O in the cytosol. 3-hydroxyacyl-[acyl-carrier-protein] dehydratase (n-C14:1) (EC 4.2.1.61), encoded by WP_098108496.1.
- 8-methyl-3-oxo-decanoyl-ACP + NADPH + H+ ⇌ 8-methyl-3-hydroxy-decanoyl-ACP + NADP in the cytosol. 8-methyl-3-oxo-decanoyl-ACP:NADP+ oxidoreductase (EC 1.1.1.0), encoded by WP_098108200.1 or WP_098107808.1 or WP_098106831.1 or WP_098104532.1 or WP_098104210.1 or WP_098108274.1 or WP_098105350.1.
- Acetamide + H2O → NH3 + Acetate in the cytosol. Acetamide amidohydrolase (EC 3.5.1.4), encoded by WP_098105256.1.
- 4-methyl-3-oxo-hexanoyl-ACP + NADPH + H+ ⇌ NADP + 4-methyl-3-hydroxy-hexanoyl-ACP in the cytosol. 4-methyl-3-oxo-hexanoyl-ACP:NADP+ oxidoreductase (EC 1.1.1.0), encoded by WP_098108200.1 or WP_098107808.1 or WP_098106831.1 or WP_098104532.1 or WP_098104210.1 or WP_098108274.1 or WP_098105350.1.
- 4-methyl-3-hydroxy-hexanoyl-ACP ⇌ 4-methyl-trans-hex-2-enoyl-ACP + H2O in the cytosol. 4-methyl-3-hydroxy-hexanoyl-ACP hydro-lyase (EC 4.2.1.0), encoded by WP_098108496.1.
- NADH + H+ + 4-methyl-trans-hex-2-enoyl-ACP → 4-methyl-hexanoyl-ACP + NAD in the cytosol. 4-methyl-trans-hex-2-enoyl-ACP:NAD+ oxidoreductase (A-specific) (EC 1.3.1.0), encoded by WP_098106495.1 or WP_098104810.1.
- Protein dithiol + NADP ⇌ Protein disulfide + NADPH + H+ in the cytosol. protein-dithiol:NADP+ oxidoreductase (EC 1.8.1.8), encoded by WP_098104415.1.
- H2O + NAD + AIR ⇌ NADH + 2 Formate + 4 H+ + 4-Amino-5-phosphomethyl-2-methylpyrimidine in the cytosol. 4-amino-2-methyl-5-phosphomethylpyrimidine synthetase, encoded by WP_098104113.1.
- 1,2-diisoheptadecanoyl-sn-glycerol 3-phosphate + CTP → PPi + H+ + CDP-1,2-diisoheptadecanoylglycerol in the cytosol. isoheptadecanoyl-phosphatidate cytidylyltransferase (EC 2.7.7.41), encoded by WP_098105782.1 or WP_240530256.1.
- O2 + 2 Isobutyryl-CoA → 2 H2O + 2 Methacrylyl-CoA in the cytosol. 2-Methylpropanoyl-CoA:oxygen 2,3-oxidoreductase (EC 1.3.99.2), encoded by WP_098108198.1 or WP_098108194.1 or WP_098107337.1.
- Methanamine + H2O → NH3 + Formaldehyde + 2 H+ in the cytosol. Methylamine:(acceptor) oxidoreductase (deaminating) (EC 1.4.99.3), encoded by WP_098105330.1.
- 10-methyl-3-oxo-dodecanoyl-ACP + NADPH + H+ ⇌ NADP + 10-methyl-3-hydroxy-dodecanoyl-ACP in the cytosol. 10-methyl-3-oxo-dodecanoyl-ACP:NADP+ oxidoreductase (EC 1.1.1.0), encoded by WP_098108200.1 or WP_098107808.1 or WP_098106831.1 or WP_098104532.1 or WP_098104210.1 or WP_098108274.1 or WP_098105350.1.
- 10-methyl-3-hydroxy-dodecanoyl-ACP ⇌ 10-methyl-trans-dodec-2-enoyl-ACP + H2O in the cytosol. 10-methyl-3-hydroxy-dodecanoyl-ACP hydro-lyase (EC 4.2.1.0), encoded by WP_098108496.1.
- NADH + H+ + 10-methyl-trans-dodec-2-enoyl-ACP → 10-methyl-dodecanoyl-ACP + NAD in the cytosol. 10-methyl-trans-dodec-2-enoyl-ACP:NAD+ oxidoreductase (A-specific) (EC 1.3.1.0), encoded by WP_098106495.1 or WP_098104810.1.
- 12-methyl-3-oxo-tridecanoyl-ACP + NADPH + H+ ⇌ 12-methyl-3-hydroxy-tridecanoyl-ACP + NADP in the cytosol. 12-methyl-3-oxo-tridecanoyl-ACP:NADP+ oxidoreductase (EC 1.1.1.0), encoded by WP_098108200.1 or WP_098107808.1 or WP_098106831.1 or WP_098104532.1 or WP_098104210.1 or WP_098108274.1 or WP_098105350.1.
- ATP + PPi + H+ ⇌ ADP + Triphosphate in the cytosol. polyphosphate kinase (EC 2.7.4.1), encoded by WP_240530112.1.
- AMP + Triphosphate ⇌ ADP + PPi in the cytosol. adenylate kinase (Inorganic triphosphate), encoded by WP_098107015.1.
- Reduced-Flavoproteins + 2 Cbi(II) + 2 ATP ⇌ Oxidized-Flavoproteins + 3 H+ + 2 Triphosphate + 2 Adenosyl cobinamide in the cytosol. rxn42230_c0 (EC 2.5.1.17), encoded by WP_098103780.1 or WP_098104608.1.
- H2O + TTP → PPi + 2 H+ + dTMP in the cytosol. Nucleoside triphosphate pyrophosphorylase (dttp) (EC 3.6.1.-), encoded by WP_098108168.1.
- Maltose + Maltohexaose ⇌ Maltoheptaose + D-Glucose in the cytosol. Amylomaltase (maltohexaose) (EC 2.4.1.25), encoded by WP_098105070.1.
- NAD + 4-(Phosphonooxy)-threonine → NADH + CO2 + 3-Amino-2-oxopropyl phosphate in the cytosol. 4-(phosphonooxy)threonine:NAD oxidoreductase (EC 1.1.1.262), encoded by WP_098108435.1 or WP_098107784.1.
- 5-Hydroxyisourate + H2O → CO2 + H+ + (R)-Allantoin in the cytosol. rxn04132, no gene assigned.
- H2O + 5-Hydroxyisourate → Allantoin + CO2 + H+ in the cytosol. rxn04133, no gene assigned.
- all-trans-Heptaprenyl diphosphate + Isopentenyldiphosphate → PPi + H+ + Farnesylfarnesylgeraniol in the cytosol. rxn12008 (EC 2.5.1.-), no gene assigned.
- heptosyl-heptosyl-kdo2-lipidA + ATP → phospho-heptosyl-heptosyl-kdo2-lipidA + ADP + 4 H+ in the cytosol. LPS heptose kinase I (LPS core synthesis), no gene assigned.
- ADP-L-glycero-D-manno-heptose + phospho-heptosyl-heptosyl-kdo2-lipidA → ADP + heptosyl-phospho-heptosyl-heptosyl-kdo2-lipidA in the cytosol. heptosyltransferase III (LPS core synthesis), no gene assigned.
- heptosyl-phospho-heptosyl-heptosyl-kdo2-lipidA + ATP → phospho-heptosyl-phospho-heptosyl-heptosyl-kdo2-lipidA + ADP + H+ in the cytosol. LPS heptose kinase II (LPS core synthesis), no gene assigned.
- CMP-KDO + phospho-heptosyl-phospho-heptosyl-heptosyl-kdo2-lipidA → CMP + H+ + kdo-phospho-heptosyl-phospho-heptosyl-heptosyl-kdo2-lipidA in the cytosol. 3-deoxy-D-manno-octulosonic acid transferase III (LPS core biosynthesis), no gene assigned.
- kdo-phospho-heptosyl-phospho-heptosyl-heptosyl-kdo2-lipidA + 4 H+ + dTDP-rhamnose → inner core oligosaccharide lipid A + dTDP in the cytosol. rhamnosyltransferase I (LPS core biosynthesis), no gene assigned.
- UDP-glucose + inner core oligosaccharide lipid A → UDP + 4 H+ + glucosyl-inner core oligosaccharide lipid A in the cytosol. glucosyltransferase I (LPS core synthesis), no gene assigned.
- glucosyl-inner core oligosaccharide lipid A + UDP-glucose → galactosyl-glucosyl-inner core oligosaccharide lipid A + UDP in the cytosol. galactosyltransferase I (LPS core synthesis), no gene assigned.
- UDP-glucose + galactosyl-glucosyl-inner core oligosaccharide lipid A → UDP + glucosyl-galactosyl-glucosyl-inner core oligosaccharide lipid A in the cytosol. glucosyltransferase II (LPS core synthesis), no gene assigned.
- glucosyl-galactosyl-glucosyl-inner core oligosaccharide lipid A + UDP-glucose → UDP + glucosyl-glucosyl-galactosyl-glucosyl-inner core oligosaccharide lipid A in the cytosol. glucosyltransferase III (LPS core synthesis), no gene assigned.
- glucosyl-glucosyl-galactosyl-glucosyl-inner core oligosaccharide lipid A + ADP-L-glycero-D-manno-heptose → ADP + core oligosaccharide lipid A in the cytosol. heptosyltransferase IV (LPS core synthesis), no gene assigned.
- 1,2-Diacyl-sn-glycerol dioctadecanoyl + ATP → ADP + 1,2-dioctadecanoyl-sn-glycerol 3-phosphate in the cytosol. diacylglycerol kinase (n-C18:0) (EC 2.7.1.107), no gene assigned.
- 1,2-dioctadecanoyl-sn-glycerol 3-phosphate + CTP → CDP-1,2-dioctadecanoylglycerol + PPi + H+ in the cytosol. CDP-diacylglycerol synthetase (n-C18:0) (EC 2.7.7.41), encoded by WP_098105782.1 or WP_240530256.1.
- 5-Amino-6--5-phosphoribitylaminouracil + 4--1-D-Ribitylamino-5-aminouracil → Phosphate + 2 6-7-Dimethyl-8--1-D-ribityllumazine in the cytosol. riboflavin synthase alpha chain, no gene assigned.
- Phosphate + Trehalose 6-phosphate → 6-O-phosphonato-alpha-D-glucopyranose + beta-D-Glucose 1-phosphate in the cytosol. trehalose 6-phosphate:phosphate b-D-glucosyltransferase (EC 2.4.1.216), no gene assigned.
- NADP + 6-O-phosphonato-alpha-D-glucopyranose → NADPH + H+ + 6-phospho-D-glucono-1-5-lactone in the cytosol. D-glucose-6-phosphate:NADP+ 1-oxidoreductase (EC 1.1.1.49), no gene assigned.
- Tiglyl-CoA + FADH2 → 2-Methylbutyryl-CoA + FAD + H+ in the cytosol. Branched-chain acyl-CoA dehydrogenase (EC 1.3.99.12), encoded by WP_098107802.1.
- O2 + 2 2-Methylbutyryl-CoA → 2 H2O + 2 Tiglyl-CoA in the cytosol. (S)-2-methylbutanoyl-CoA:oxygen 2,3-oxidoreductase (EC 1.3.99.2), encoded by WP_098108198.1 or WP_098108194.1 or WP_098107337.1.
- Menaquinone 8 + NADH + H+ → Menaquinol 8 + NAD in the cytosol. NADH dehydrogenase (menaquinone-8 & 0 protons) (EC 1.6.5.3), encoded by WP_098105184.1.
- Fumarate + Menaquinol 8 ⇌ Succinate + Menaquinone 8 in the cytosol. fumarate reductase (EC 1.3.99.1), encoded by (WP_098108646.1 or WP_098104571.1 or WP_240530210.1) and WP_098107245.1 and WP_098107243.1.
- Fumarate + 2-Demethylmenaquinol 8 ⇌ Succinate + 2-Demethylmenaquinone 8 in the cytosol. fumarate reductase (EC 1.3.99.1), encoded by (WP_098108646.1 or WP_098104571.1 or WP_240530210.1) and WP_098107245.1 and WP_098107243.1.
- 2-Demethylmenaquinone 8 + NADH + H+ → 2-Demethylmenaquinol 8 + NAD in the cytosol. quinone reductase (EC 1.6.5.2, 1.6.5.3), encoded by WP_098105184.1.
- S-Adenosyl-L-methionine + 2-Demethylmenaquinone 8 → S-Adenosyl-homocysteine + H+ + Menaquinone 8 in the cytosol. S-adenosylmethione:2-demethylmenaquinone methyltransferase, no gene assigned.
- S-Dihydroorotate + Menaquinone 8 → Orotate + Menaquinol 8 in the cytosol. dihydroorotic acid (menaquinone-8) (EC 1.3.3.1), encoded by WP_098106670.1.
- L-Lactate + Menaquinone 8 → Pyruvate + Menaquinol 8 in the cytosol. L-Lactate dehydrogenase (menaquinone) (EC 1.1.2.3), encoded by WP_098104598.1 or WP_098105069.1 or WP_098104560.1 or WP_098107257.1.